Gut microbiome atlas model msp_0013: Phenylalanine metabolism
Organism: Ruminococcus bicirculans (metagenomic species pangenome msp_0013)
6 reactions.
The model file names no subsystems; reactions are grouped by the subsystem or pathway that their identifiers have in BiGG, VMH, KEGG or MetaCyc, so a group may be only a fragment of its pathway.

reaction | equation | compartment | EC | gene rule | PMID
rxn00171: acetaldehyde:NAD+ oxidoreductase (CoA-acetylating) | NAD + CoA + Acetaldehyde => NADH + Acetyl-CoA + H+ | cytosol | 1.2.1.10 | - | -
rxn00493: L-Phenylalanine:2-oxoglutarate aminotransferase | 2-Oxoglutarate + L-Phenylalanine <=> L-Glutamate + Phenylpyruvate | cytosol | 2.6.1.1, 2.6.1.1, 2.6.1.9, 2.6.1.5, 2.6.1.57, 2.6.1.58, 2.6.1.9 | - | -
rxn00540: 4-hydroxy-2-oxopentanoate pyruvate-lyase | Pyruvate + Acetaldehyde <=> 4-Hydroxy-2-oxovalerate | cytosol | 4.1.3.39 | - | -
rxn01843: 2-phenylacetamide amidohydrolase | H2O + H+ + 2-Phenylacetamide <=> NH3 + PACT | cytosol | 3.5.1.4 | - | -
rxn01842: Phenylacetate:CoA ligase | ATP + CoA + PACT => PPi + AMP + Phenylacetyl-CoA | cytosol | 6.2.1.30 | - | -
rxn04750: (S)-3-hydroxyacyl-CoA:NAD+ oxidoreductase | NADH + H+ + 3-Oxoadipyl-CoA => NAD + (3S)-3-Hydroxyadipyl-CoA | cytosol | 1.1.1.35 | - | -